A KEGG organism pathway
Organism: Bradyrhizobium sp. I71 (Prokaryotes > Bacteria > Alphaproteobacteria > Bradyrhizobium)
Projected from a reference pathway through KEGG orthologs, so not all of it need apply to this organism.
Only part of this genome's gene assignments is listed here.

Reactions
  Succinate + Quinone => Fumarate + Hydroquinone. Quinone + Succinate <=> Hydroquinone + Fumarate (R02164, EC 1.3.5.1). Catalysed by succinate dehydrogenase cytochrome b subunit: sdhC (FJV43_17425); succinate dehydrogenase membrane anchor subunit: sdhD (FJV43_17420).
  Ubiquinone + NADH + H+ => Ubiquinol + NAD+. Ubiquinone + NADH + H+ + 4 H+ <=> Ubiquinol + NAD+ + 4 H+ (R11945, EC 7.1.1.2). Catalysed by NADH-quinone oxidoreductase subunit E: nuoE (FJV43_00325); NADH-quinone oxidoreductase subunit F: nuoF (FJV43_00315); NADH-quinone oxidoreductase subunit H: nuoH (FJV43_00305); NADH-quinone oxidoreductase subunit I: nuoI (FJV43_00300); NADH-quinone oxidoreductase subunit K: nuoK (FJV43_00290); NADH-quinone oxidoreductase subunit L: nuoL (FJV43_00285); NADH-quinone oxidoreductase subunit M: FJV43_00280; NADH-quinone oxidoreductase subunit N: nuoN (FJV43_00275).

Other genes on the map
  ccoN (FJV43_27185): cytochrome c oxidase cbb3-type subunit I [K00404; EC 7.1.1.9]
  ccoO (FJV43_27190): cytochrome c oxidase cbb3-type subunit II [K00405]
  ccoP (FJV43_27200): cytochrome c oxidase cbb3-type subunit III [K00406]
  FJV43_25605: cytochrome b N-terminal domain-containing protein [K00410]
  petA (FJV43_25600): ubiquinol-cytochrome c reductase iron-sulfur subunit [K00411; EC 7.1.1.8]
  cydB (FJV43_30570): cytochrome bd ubiquinol oxidase subunit II [K00426; EC 7.1.1.7]
  ppa (FJV43_17240): inorganic pyrophosphatase [K01507; EC 3.6.1.1]
  atpD (FJV43_17810): F-type H+/Na+-transporting ATPase subunit beta [K02112; EC 7.1.2.2, 7.2.2.1]
  FJV43_17815: F0F1 ATP synthase subunit epsilon [K02114]
  cyoB (FJV43_20170): cytochrome o ubiquinol oxidase subunit I [K02298; EC 7.1.1.3]
  cyoB (FJV43_26975): cytochrome o ubiquinol oxidase subunit I [K02298; EC 7.1.1.3]
  cyoD (FJV43_20160): cytochrome o ubiquinol oxidase subunit IV [K02300]
  cyoD (FJV43_26985): cytochrome o ubiquinol oxidase subunit IV [K02300]
  ppk2 (FJV43_26685): polyphosphate kinase [K22468; EC 2.7.4.34]
  ppk2 (FJV43_27475): polyphosphate kinase [K22468; EC 2.7.4.34]

The pathway described above: Oxidative phosphorylation - Bradyrhizobium sp. I71
KEGG pathway brai00190
Class: Metabolism > Energy metabolism

Modules complete in this genome
  Cytochrome c oxidase, cbb3-type (M00156)
  NADH:quinone oxidoreductase, prokaryotes (M00144)
  Succinate dehydrogenase, prokaryotes (M00149)
  Cytochrome bc1 complex respiratory unit (M00151)
  F-type ATPase, prokaryotes and chloroplasts (M00157)
